One subsystem of AGORA2 Haemophilus sputorum CCUG 13788, a genome-scale metabolic model of Haemophilus sputorum CCUG 13788, version 2.01: 13 reactions and 13 genes.
Reactions are grouped by the subsystem they have in other AGORA2 strains.

1. N-Acetylneuraminate lyase, EC 4.1.3.3
   N-acetylneuraminate -> N-acetyl-D-mannosamine + Pyruvate  (cytoplasm)
   Genes: g.23371.CDS.559 or g.23371.CDS.559

2. N-Acetyl-D-Mannosamine Kinase, EC 2.7.1.60
   N-acetyl-D-mannosamine + ATP -> N-acetyl-D-mannosamine 6-phosphate(2-) + ADP + H+  (cytoplasm)
   Genes: g.23371.CDS.22

3. N-acetylmannosamine 6-phosphate epimerase, EC 5.1.3.9
   N-acetyl-D-mannosamine 6-phosphate(2-) <-> N-acetyl-D-glucosamine 6-phosphate(2-)  (cytoplasm)
   Genes: g.23371.CDS.151

4. N-Acetylglucosamine-6-Phosphate Deacetylase, EC 3.5.1.25
   N-acetyl-D-glucosamine 6-phosphate(2-) + H2O -> Acetate + D-Glucosamine 6-phosphate  (cytoplasm)
   Genes: g.23371.CDS.556

5. Glucosamine-6-Phosphate Deaminase, EC 3.5.99.6
   D-Glucosamine 6-phosphate + H2O -> D-Fructose 6-phosphate + Ammonium  (cytoplasm)
   Genes: g.23371.CDS.38

6. Glutamine-Fructose-6-Phosphate Transaminase, EC 2.6.1.16
   D-Fructose 6-phosphate + L-glutamine -> D-Glucosamine 6-phosphate + L-glutamate  (cytoplasm)
   Genes: 1035839.4.850.peg

7. Hexosaminidase, EC 3.2.1.52
   N,N-diacetylchitobiose + H2O <-> 2 N-acetyl-D-glucosamine  (cytoplasm)
   Genes: g.23371.CDS.497

8. CMP Sialic Acid Synthase, EC 2.7.7.43
   N-acetylneuraminate + CTP -> CMP-N-acetyl-beta-neuraminate(2-) + Diphosphate  (cytoplasm)
   Genes: g.23371.CDS.952

9. UDP-N-Acetylglucosamine Diphosphorylase, EC 2.7.7.23
   N-Acetyl-D-glucosamine 1-phosphate + H+ + UTP -> Diphosphate + UDP-N-acetyl-alpha-D-glucosamine(2-)  (cytoplasm)
   Genes: 1035839.4.1536_5_4.peg

10. UDP-N-Acetylglucosamine 4-Epimerase, EC 5.1.3.7
   UDP-N-acetyl-alpha-D-glucosamine(2-) <-> UDP-N-acetyl-D-galactosamine(2-)  (cytoplasm)
   Genes: g.23371.CDS.1840

11. UDP-N-acetylglucosamine acyltransferase, EC 2.3.1.129
   (R)-3-Hydroxytetradecanoyl-[acyl-carrier protein] + UDP-N-acetyl-alpha-D-glucosamine(2-) <-> acyl carrier protein + UDP-3-O-(3-hydroxytetradecanoyl)-N-acetylglucosamine  (cytoplasm)
   Genes: g.23371.CDS.1902

12. UDP-N-acetylglucosamine 1-carboxyvinyltransferase (EC 2.5.1.7)
   Phosphoenolpyruvate + UDP-N-acetyl-alpha-D-glucosamine(2-) <-> phosphate + UDP-N-acetyl-3-O-(1-carboxyvinyl)-D-glucosamine  (cytoplasm)
   Genes: g.23371.CDS.1033

13. UDPgalactopyranose mutase, EC 5.4.99.9
   UDP-D-galactose(2-) -> UDP-D-galacto-1,4-furanose  (cytoplasm)
   Genes: g.23371.CDS.312

Subsystem: Aminosugar metabolism